. (ModelSEED/MicrobiomeNotebooks): Pyruvate metabolism
Organism: Oscillibacter sp. KLE 1728
9 reactions and 11 genes.
The model file names no subsystems; reactions are grouped by the subsystem or pathway that their identifiers have in BiGG, VMH, KEGG or MetaCyc, so a group may be only a fragment of its pathway.

reaction | equation | compartment | EC | gene rule | PMID
rxn00500_c0: (R)-Lactate:NAD+ oxidoreductase | NAD + D-Lactate <=> NADH + Pyruvate + H+ | cytosol | 1.1.1.28 | NMLDCG_13610 | -
rxn00147_c0: ATP:pyruvate,water phosphotransferase | H2O + ATP + Pyruvate => Phosphate + AMP + Phosphoenolpyruvate + 3 H+ | cytosol | 2.7.9.2 | NMLDCG_11095 or NMLDCG_11100 | -
rxn00251_c0: phosphate:oxaloacetate carboxy-lyase (adding phosphate;phosphoenolpyruvate-forming) | H2O + CO2 + Phosphoenolpyruvate => Phosphate + Oxaloacetate + H+ | cytosol | 4.1.1.31 | - | -
rxn00162_c0: oxaloacetate carboxy-lyase (pyruvate-forming) | Oxaloacetate + H+ => CO2 + Pyruvate | cytosol | 1.1.1.38, 1.1.1.40, 4.1.1.112 | NMLDCG_08145 and NMLDCG_08130 | -
rxn00145_c0: (S)-Lactate:ferricytochrome-c 2-oxidoreductase | 2 Cytochrome c3+ + L-Lactate <=> Pyruvate + 2 H+ + 2 Cytochrome c2+ | cytosol | 1.1.2.3 | NMLDCG_03865 | -
rxn00151_c0: ATP:pyruvate,phosphate phosphotransferase | ATP + Phosphate + Pyruvate => PPi + AMP + Phosphoenolpyruvate + 2 H+ | cytosol | 2.7.9.1 | NMLDCG_06700 | -
rxn00157_c0: Acetyl-CoA:formate C-acetyltransferase | CoA + Pyruvate => Acetyl-CoA + Formate | cytosol | 2.3.1.54 | NMLDCG_14865 | -
rxn00161_c0: (S)-Malate:NADP+ oxidoreductase(oxaloacetate-decarboxylating) | NADP + L-Malate => NADPH + CO2 + Pyruvate | cytosol | 1.1.1.40 | NMLDCG_01005 | -
rxn01834_c0: (R)-S-Lactoylglutathione methylglyoxal-lyase (isomerizing) | (R)-S-Lactoylglutathione <=> GSH + 2-Oxopropanal | cytosol | 4.4.1.5 | NMLDCG_02790 or NMLDCG_16060 | -

Genes: NMLDCG_11095, NMLDCG_11100, NMLDCG_08145, NMLDCG_08130, NMLDCG_13610, NMLDCG_03865, NMLDCG_06700, NMLDCG_01005, NMLDCG_14865, NMLDCG_02790, NMLDCG_16060